One subsystem of AGORA2 Escherichia coli 2860650, a genome-scale metabolic model of Escherichia coli 2860650, version 2.01: 33 reactions and 53 genes.

1. 2-dehydro-3-deoxy-D-pentonate aldolase
   2-Dehydro-3-deoxy-L-pentonate <=> glycolaldehyde + Pyruvate  (cytosol)
   Genes: WP_001198699.1

2. 2-Dehydro-3-deoxy-D-fuconate glycolaldehyde
   2-Dehydro-3-deoxy-D-fuconate <=> (R)-lactaldehyde + Pyruvate  (cytosol)
   Genes: WP_001198699.1

3. lacaldehyde reductase (R-propane-1,2-diol forming), EC 1.1.1.77
   H+ + (R)-lactaldehyde + NADH <=> (R)-propane-1,2-diol + NAD+  (cytosol)
   Genes: EC2860650_RS17220 or WP_000013588.1

4. Lacaldehyde reductase (R-propane-1,2-diol forming), NADPH, EC 1.1.1.21
   H+ + (R)-lactaldehyde + NADPH <=> (R)-propane-1,2-diol + NADP+  (cytosol)
   Genes: WP_001058807.1

5. arabinose-5-phosphate isomerase, EC 5.3.1.13
   D-ribulose 5-phosphate(2-) <=> D-Arabinose 5-phosphate  (cytosol)
   Genes: EC2860650_RS19825 or EC2860650_RS17470

6. ATP:D-arabinose 5-phosphotransferase
   D-Arabinose + ATP <=> ADP + D-Arabinose 5-phosphate + H+  (cytosol)
   Genes: EC2860650_RS22330

7. L-Arabitol:NAD+ 1-oxidoreductase
   L-arabinitol + NAD+ <=> L-arabinose + H+ + NADH  (cytosol)
   Genes: WP_001058807.1

8. L-arabinitol:NADP oxidoreductase, EC 1.1.1.21
   L-arabinitol + NADP+ <=> L-arabinose + H+ + NADPH  (cytosol)
   Genes: WP_001058807.1

9. L-arabinose isomerase, EC 5.3.1.4
   L-arabinose <=> L-Ribulose  (cytosol)
   Genes: (EC2860650_RS02155 or WP_000151734.1) or (EC2860650_RS11280 or EC2860650_RS13165 or WP_001399031.1)

10. altronate hydrolase, EC 4.2.1.7
   D-Altronate => 2-Dehydro-3-deoxy-D-gluconate + H2O  (cytosol)
   Genes: WP_001399416.1 or EC2860650_RS19280

11. 2-dehydro-3-deoxygluconokinase, EC 2.7.1.178, 2.7.1.45
   2-Dehydro-3-deoxy-D-gluconate + ATP => 2-Dehydro-3-deoxy-D-gluconate 6-phosphate + ADP + H+  (cytosol)
   Genes: EC2860650_RS21320

12. 2-deoxy-D-gluconate 3-dehydrogenase
   2-Dehydro-3-deoxy-D-gluconate + NAD+ <=> 2,5-Diketo-3-deoxy-D-gluconate + H+ + NADH  (cytosol)
   Genes: WP_000603510.1 or EC2860650_RS17465

13. ATP:D-glucuronate 1-phosphotransferase
   ATP + D-glucuronate <=> 1-Phospho-alpha-D-glucuronate + ADP  (cytosol)
   Genes: WP_000551481.1 or EC2860650_RS17235

14. 2-deoxy-D-gluconate 3-dehydrogenase
   2-Deoxy-D-gluconate + NAD+ <=> 3-Dehydro-2-deoxy-D-gluconate + H+ + NADH  (cytosol)
   Genes: EC2860650_RS17465 or WP_000603510.1

15. D ribose aldose ketose isomerase
   D-ribose <=> D-ribulose  (cytosol)
   Genes: EC2860650_RS09150

16. L-Galactono-1,4-lactone:oxygen 3-oxidoreductase
   L-Galactono-1,4-lactone + O2 <=> L-ascorbate + Hydrogen peroxide + H+  (cytosol)
   Genes: WP_000853970.1

17. D-Galactono-1,4-lactone hydroxyacylhydrolase
   gamma-D-Galactonolactone + H2O <=> D-Galactonate + H+  (cytosol)
   Genes: WP_000635545.1

18. ATP:D-galacturonate 1-phosphotransferase
   ATP + D-Galacturonate <=> ADP + D-Galacturonate 1-phosphate  (cytosol)
   Genes: WP_001295424.1

19. glucuronate isomerase (D-glucuronate), EC 5.3.1.12
   D-glucuronate <=> D-Fructuronate  (cytosol)
   Genes: EC2860650_RS19285 or WP_001399417.1

20. Mannonate oxidoreductase, EC 1.1.1.57
   D-Mannonate + NAD+ <=> D-Fructuronate + H+ + NADH  (cytosol)
   Genes: (EC2860650_RS10970 or WP_000848214.1 or EC2860650_RS25320) or WP_000208220.1

21. glucuronate isomerase (D-galacturonate), EC 5.3.1.12
   D-Galacturonate <=> D-Tagaturonate  (cytosol)
   Genes: EC2860650_RS19285 or WP_001399417.1

22. tagaturonate reductase, EC 1.1.1.58
   D-Altronate + NAD+ <=> H+ + NADH + D-Tagaturonate  (cytosol)
   Genes: EC2860650_RS10825 or WP_000854624.1

23. 3-keto-L-gulonate 6-phosphate decarboxylase, EC 4.1.1.85
   3-keto-L-gulonate-6-phosphate + H+ => CO2 + L-Xylulose 5-phosphate  (cytosol)
   Genes: EC2860650_RS25065

24. L-ribulose-5-phosphate 3-epimerase, EC 5.1.3.22, 5.-.-.-
   L-Ribulose 5-phosphate <=> L-Xylulose 5-phosphate  (cytosol)
   Genes: 1116022.3.4071_38.peg or 1116022.3.4926_37.peg

25. D-mannonate hydrolyase, EC 4.2.1.8
   D-Mannonate => 2-Dehydro-3-deoxy-D-gluconate + H2O  (cytosol)
   Genes: WP_000438591.1 or EC2860650_RS25325

26. ATP:D-ribulose-5-phosphate 1-phosphotransferase, EC 2.7.1.19
   ATP + D-ribulose 5-phosphate(2-) <=> ADP + H+ + D-Ribulose 1,5-bisphosphate  (cytosol)
   Genes: WP_001274680.1 or EC2860650_RS26255

27. L-ribulose-phosphate 4-epimerase, EC 5.1.3.4
   L-Ribulose 5-phosphate <=> D-xylulose 5-phosphate(2-)  (cytosol)
   Genes: EC2860650_RS02150 or WP_000888668.1 or WP_001399490.1

28. Rhamnulokinase, EC 2.7.1.5
   ATP + L-xylulose <=> ADP + H+ + L-Xylulose 1-phosphate  (cytosol)
   Genes: EC2860650_RS23440 or WP_000144052.1

29. UDP-glucose 4,6-hydro-lyase (UDP-4-dehydro-6-deoxy-D-glucose-forming)
   UDPglucose <=> H2O + UDP-4-dehydro-6-deoxy-D-glucose  (cytosol)
   Genes: WP_000438591.1 or EC2860650_RS25325

30. UDPglucoseNAD+ oxidoreductase, EC 1.1.1.22
   H2O + 2 NAD+ + UDPglucose <=> 3 H+ + 2 NADH + UDP-D-glucuronate  (cytosol)
   Genes: WP_000704794.1 or EC2860650_RS13040

31. xylose isomerase, EC 5.3.1.5
   aldehydo-D-xylose <=> D-xylulose  (cytosol)
   Genes: (EC2860650_RS21545 or WP_001149592.1 or WP_001399606.1 or WP_001398962.1) or (WP_000790009.1 or EC2860650_RS24175)

32. 3-Dehydro-L-gulonate:NAD+ 2-oxidoreductase, EC 1.1.1.130
   3-dehydro-L-gulonate + NADP+ <=> (4R,5S)-4,5,6-trihydroxy-2,3-dioxohexanoate + H+ + NADPH  (cytosol)
   Genes: (EC2860650_RS21600 or WP_001399489.1) or (WP_001399489.1 or EC2860650_RS21600)

33. 2,3 dioxo-L-gulonate reductase, EC 1.1.1.-
   (4R,5S)-4,5,6-trihydroxy-2,3-dioxohexanoate + H+ + NADH => 3-dehydro-L-gulonate + NAD+  (cytosol)
   Genes: (EC2860650_RS21600 or WP_001399489.1) or (WP_001399489.1 or EC2860650_RS21600)

Genes: WP_001198699.1, EC2860650_RS21600, WP_001399489.1, EC2860650_RS19825, EC2860650_RS17470, WP_001058807.1, WP_001399416.1, EC2860650_RS19280, EC2860650_RS22330, EC2860650_RS02155, WP_000151734.1, EC2860650_RS11280, EC2860650_RS13165, WP_001399031.1, EC2860650_RS21320, WP_000603510.1, EC2860650_RS17465, WP_000551481.1, EC2860650_RS17235, EC2860650_RS09150, WP_000853970.1, WP_000635545.1, WP_001295424.1, EC2860650_RS19285, WP_001399417.1, EC2860650_RS25065, EC2860650_RS17220, WP_000013588.1, EC2860650_RS10970, WP_000848214.1, EC2860650_RS25320, WP_000208220.1, WP_000438591.1, EC2860650_RS25325, WP_001274680.1, EC2860650_RS26255, 1116022.3.4071_38.peg, 1116022.3.4926_37.peg, EC2860650_RS02150, WP_000888668.1, WP_001399490.1, EC2860650_RS23440, WP_000144052.1, EC2860650_RS10825, WP_000854624.1, WP_000704794.1, EC2860650_RS13040, EC2860650_RS21545, WP_001149592.1, WP_001399606.1, WP_001398962.1, WP_000790009.1, EC2860650_RS24175

Subsystem: Pentose and glucuronate interconversions